One subsystem of Path2Models BMID000000140442, a genome-scale metabolic model of Bifidobacterium bifidum (strain S17): 22 reactions and 26 genes.
The model assigns no subsystems; reactions are grouped by the KEGG pathway of their KEGG reaction, so a group may be only a fragment of its pathway. Arrows are two-way because the pipeline did not curate directions.

1. alpha-D-Glucose 1-phosphate 1,6-phosphomutase, EC 5.4.2.10, 5.4.2.2, 5.4.2.5, 5.4.2.6, 5.4.2.8
   alpha-D-glucose 6-phosphate(2-) <=> alpha-D-glucose 1-phosphate(2-)  (intracellular)
   Genes: BBIF_1459 or MetaCyc_GH1R_1505_MONOMER
   KEGG R00959

2. UTP:alpha-D-glucose-1-phosphate uridylyltransferase, EC 2.7.7.9
   H(+) + diphosphate(3-) + UDP-D-glucose(2-) <=> H(+) + UTP (3-) + alpha-D-glucose 1-phosphate(2-)  (intracellular)
   Genes: BBIF_0924 or MetaCyc_GH1R_949_MONOMER
   KEGG R00289

3. UDP-glucose:alpha-D-galactose-1-phosphate uridylyltransferase, EC 2.7.7.12
   alpha-D-galactose 1-phosphate(2-) + UDP-D-glucose(2-) <=> alpha-D-glucose 1-phosphate(2-) + UDP-alpha-D-galactose  (intracellular)
   Genes: BBIF_0431 or BBIF_0996 or MetaCyc_GH1R_449_MONOMER or MetaCyc_GH1R_1026_MONOMER
   KEGG R00955

4. UDP-glucose 4-epimerase, EC 5.1.3.2
   UDP-D-glucose(2-) <=> UDP-alpha-D-galactose  (intracellular)
   Genes: BBIF_0995 or BBIF_1400 or MetaCyc_GH1R_1025_MONOMER or MetaCyc_GH1R_1444_MONOMER
   KEGG R00291

5. UTP:alpha-D-galactose-1-phosphate uridylyltransferase, EC 2.7.7.10
   H(+) + diphosphate(3-) + UDP-alpha-D-galactose <=> H(+) + UTP (3-) + alpha-D-galactose 1-phosphate(2-)  (intracellular)
   Genes: BBIF_0431 or BBIF_0996 or MetaCyc_GH1R_449_MONOMER or MetaCyc_GH1R_1026_MONOMER
   KEGG R00502

6. ATP:D-galactose 1-phosphotransferase, EC 2.7.1.6
   H(+) + alpha-D-galactose 1-phosphate(2-) + ADP <=> ATP + D-galactopyranose  (intracellular)
   Genes: BBIF_0432
   KEGG R01092

7. R03634, EC 3.2.1.22
   raffinose + D-galactopyranose <=> stachyose + H2O  (intracellular)
   Genes: BBIF_1754
   KEGG R03634, R06152

8. R05549, EC 3.2.1.22
   melibiose + D-galactopyranose <=> manninotriose + H2O  (intracellular)
   Genes: BBIF_1754
   KEGG R05549, R06096

9. Raffinose galactohydrolase, EC 3.2.1.22
   H2O + raffinose <=> sucrose + D-galactopyranose  (intracellular)
   Genes: BBIF_1754
   KEGG R01103, R06070

10. Galactosylglycerol galactohydrolase, EC 3.2.1.22
   H2O + 3-beta-D-galactosyl-sn-glycerol <=> alditol + D-galactopyranose  (intracellular)
   Genes: BBIF_1754
   KEGG R01104

11. Epimelibiose galactohydrolase, EC 3.2.1.22
   H2O + Epimelibiose <=> D-mannopyranose + D-galactopyranose  (intracellular)
   Genes: BBIF_1754
   KEGG R01329, R06142

12. Melibiitol galactohydrolase, EC 3.2.1.22
   H2O + 1-O-β-D-glucopyranosyl-D-mannitol <=> D-glucitol + D-galactopyranose  (intracellular)
   Genes: BBIF_1754
   KEGG R02926

13. 3-O-alpha-D-Galactosyl-1D-myo-inositol galactohydrolase, EC 3.2.1.22
   H2O + alpha-D-galactosyl-(1->3)-1D-myo-inositol <=> myo-inositol + D-galactopyranose  (intracellular)
   Genes: BBIF_1754
   KEGG R01194, R06093

14. Lactose galactohydrolase, EC 3.2.1.108, 3.2.1.23
   H2O + lactose <=> D-galactopyranose + alpha-D-glucose  (intracellular)
   Genes: BBIF_0188 or BBIF_0507 or BBIF_1406
   KEGG R01678, R06098

15. ATP:alpha-D-glucose 6-phosphotransferase, EC 2.7.1.1, 2.7.1.2
   H(+) + alpha-D-glucose 6-phosphate(2-) + ADP <=> ATP + alpha-D-glucose  (intracellular)
   Genes: BBIF_0396 or BBIF_1369 or BBIF_0700
   KEGG R01786

16. alpha-D-Glucose 6-phosphate phosphohydrolase, EC 3.1.3.9
   H2O + alpha-D-glucose 6-phosphate(2-) <=> phosphate + alpha-D-glucose  (intracellular)
   Genes: BBIF_0396 or BBIF_0700 or BBIF_1369
   KEGG R01788

17. Galactan galactohydrolase, EC 3.2.1.23
   H2O + galactan <=> galactan + D-galactopyranose  (intracellular)
   Genes: BBIF_0188 or BBIF_0507 or BBIF_1313 or BBIF_1406
   KEGG R01105, R06202

18. melibiose galactohydrolase, EC 3.2.1.20, 3.2.1.22
   melibiose + H2O <=> D-glucopyranose + D-galactopyranose  (intracellular)
   Genes: BBIF_1754
   KEGG R01101, R06091

19. sucrose glucohydrolase, EC 3.2.1.10, 3.2.1.20, 3.2.1.26, 3.2.1.48
   sucrose + H2O <=> beta-D-fructofuranose + D-glucopyranose  (intracellular)
   Genes: BBIF_1345
   KEGG R00801, R06087

20. UDP-D-galactopyranose furanomutase, EC 5.4.99.9
   UDP-alpha-D-galactose <=> UDP-alpha-D-galactofuranose  (intracellular)
   Genes: MetaCyc_GH1R_1737_MONOMER
   KEGG R00505

21. Protein-N(pai)-phosphohistidine:sugar N(pai)-phosphotransferase, EC 2.7.1.69
   2 H(+) + galactitol 1-phosphate + Protein histidine <=> galactitol + Protein N(pi)-phospho-L-histidine  (intracellular)
   Genes: BBIF_0374
   KEGG R05570

22. N-acetyl-D-galactosamine 6-phosphate amidohydrolase, EC 3.5.1.25
   H2O + N-acetyl-D-galactosamine 6-phosphate <=> acetate + D-galactosamine 6-phosphate  (intracellular)
   Genes: MetaCyc_GH1R_611_MONOMER or MetaCyc_GH1R_1451_MONOMER
   KEGG R05168

Genes: BBIF_1459, MetaCyc_GH1R_1505_MONOMER, BBIF_0396, BBIF_1369, BBIF_0700, BBIF_0924, MetaCyc_GH1R_949_MONOMER, BBIF_0374, BBIF_1754, BBIF_1345, BBIF_0188, BBIF_0507, BBIF_1406, BBIF_0995, BBIF_1400, MetaCyc_GH1R_1025_MONOMER, MetaCyc_GH1R_1444_MONOMER, BBIF_0431, BBIF_0996, MetaCyc_GH1R_449_MONOMER, MetaCyc_GH1R_1026_MONOMER, BBIF_0432, BBIF_1313, MetaCyc_GH1R_1737_MONOMER, MetaCyc_GH1R_611_MONOMER, MetaCyc_GH1R_1451_MONOMER

Subsystem: Galactose metabolism